hypotaurine degradation in Roseicyclus elongatus
Subsystem of Roseibacterium-elongatum (paromita98/RECONSTRUCTION-OF-GENOME-SCALE-METABOLIC-MODEL), a genome-scale metabolic model of Roseicyclus elongatus. It holds 24 reactions and 12 genes.

1. 2,5-dioxopentanoate:NADP+ 5-oxidoreductase, EC 1.2.1.3, 1.1.1.70
   H2O + NADP + 2,5-Dioxopentanoate ⇌ 2 H+ + 2-Oxoglutarate + NADPH  (cytosol)
   Genes: NZ_CP004372_1_1262271_1260901 or NZ_CP004372_1_2198519_2197092 or NZ_CP004372_1_3537424_3536006 or NZ_CP004372_1_561584_560139 or NZ_CP004372_1_776110_774680
   KEGG R00264; MetaNetX MNXR106443

2. Acetaldehyde:NAD+ oxidoreductase, EC 1.2.1.3, 1.1.1.70
   H2O + NAD + Acetaldehyde → 2 H+ + NADH + Acetate  (cytosol)
   Genes: NZ_CP004372_1_1262271_1260901 or NZ_CP004372_1_1632638_1631514 or NZ_CP004372_1_2198519_2197092 or NZ_CP004372_1_3537424_3536006 or NZ_CP004372_1_561584_560139 or NZ_CP004372_1_776110_774680
   KEGG R00710; MetaNetX MNXR95749

3. 3-aminopropanal:NAD+ oxidoreductase, EC 1.2.1.3, 1.1.1.70
   2 H+ + NADH + beta-Alanine ⇌ H2O + NAD + 3-Aminopropanal  (cytosol)
   Genes: NZ_CP004372_1_1262271_1260901 or NZ_CP004372_1_1632638_1631514 or NZ_CP004372_1_2198519_2197092 or NZ_CP004372_1_3537424_3536006 or NZ_CP004372_1_561584_560139 or NZ_CP004372_1_776110_774680
   KEGG R00904; MetaNetX MNXR95748

4. D-Glyceraldehyde:NAD+ oxidoreductase, EC 1.2.1.3, 1.1.1.70
   H2O + NAD + D-Glyceraldehyde → 2 H+ + NADH + Glycerate  (cytosol)
   Genes: NZ_CP004372_1_1262271_1260901 or NZ_CP004372_1_2198519_2197092 or NZ_CP004372_1_3537424_3536006 or NZ_CP004372_1_561584_560139 or NZ_CP004372_1_776110_774680
   KEGG R01752; MetaNetX MNXR100310

5. 4-Aminobutyraldehyde:NAD+ oxidoreductase, EC 1.2.1.3, 1.1.1.70
   H2O + NADP + 4-Aminobutanal → 2 H+ + NADPH + GABA  (cytosol)
   Genes: NZ_CP004372_1_1262271_1260901 or NZ_CP004372_1_2198519_2197092 or NZ_CP004372_1_3537424_3536006 or NZ_CP004372_1_561584_560139 or NZ_CP004372_1_776110_774680
   KEGG R01986; MetaNetX MNXR94991

6. 4-aminobutanal:NAD+ 1-oxidoreductase, EC 1.2.1.3, 1.1.1.70
   H2O + NAD + 4-Aminobutanal → 2 H+ + NADH + GABA  (cytosol)
   Genes: NZ_CP004372_1_1262271_1260901 or NZ_CP004372_1_2198519_2197092 or NZ_CP004372_1_3537424_3536006 or NZ_CP004372_1_561584_560139 or NZ_CP004372_1_776110_774680
   KEGG R02549; MetaNetX MNXR95191

7. Indole-3-acetaldehyde:NAD+ oxidoreductase, EC 1.2.1.3, 1.1.1.70
   H2O + NAD + Indoleacetaldehyde ⇌ 2 H+ + NADH + Indoleacetate  (cytosol)
   Genes: NZ_CP004372_1_1262271_1260901 or NZ_CP004372_1_2198519_2197092 or NZ_CP004372_1_3537424_3536006 or NZ_CP004372_1_561584_560139 or NZ_CP004372_1_776110_774680
   KEGG R02678; MetaNetX MNXR95744

8. 2-Propyn-1-al:NAD+ oxidoreductase, EC 1.2.1.3, 1.1.1.70
   H2O + NAD + 2-Propyn-1-al ⇌ 2 H+ + NADH + Propynoate  (cytosol)
   Genes: NZ_CP004372_1_1262271_1260901 or NZ_CP004372_1_2198519_2197092 or NZ_CP004372_1_3537424_3536006 or NZ_CP004372_1_561584_560139 or NZ_CP004372_1_776110_774680
   KEGG R02940; MetaNetX MNXR107839

9. D-Glucuronolactone:NAD+ oxidoreductase, EC 1.2.1.3, 1.1.1.70
   2 H2O + NAD + Glucurone → 3 H+ + NADH + D-Glucarate  (cytosol)
   Genes: NZ_CP004372_1_1262271_1260901 or NZ_CP004372_1_2198519_2197092 or NZ_CP004372_1_3537424_3536006 or NZ_CP004372_1_561584_560139 or NZ_CP004372_1_776110_774680
   KEGG R02957; MetaNetX MNXR95753

10. 4-Trimethylammoniobutanal:NAD+ 1-oxidoreductase, EC 1.2.1.47
   H2O + NAD + 4-Trimethylammoniobutanal ⇌ 2 H+ + NADH + gamma-butyrobetaine  (cytosol)
   Genes: NZ_CP004372_1_1262271_1260901 or NZ_CP004372_1_1632611_1631493 or NZ_CP004372_1_2198498_2197077 or NZ_CP004372_1_3537403_3535997 or NZ_CP004372_1_561584_560139 or NZ_CP004372_1_776110_774680
   KEGG R03283; MetaNetX MNXR108074

11. 3,4-Dihydroxyphenylacetaldehyde:NAD+ oxidoreductase, EC 1.2.1.3, 1.1.1.70
   H2O + NAD + Protocatechuatealdehyde ⇌ 2 H+ + NADH + Homoprotocatechuate  (cytosol)
   Genes: NZ_CP004372_1_1262271_1260901 or NZ_CP004372_1_1632638_1631514 or NZ_CP004372_1_2198519_2197092 or NZ_CP004372_1_3537424_3536006 or NZ_CP004372_1_561590_560148 or NZ_CP004372_1_776110_774680
   KEGG R03300; MetaNetX MNXR94831

12. (S)-Methylmalonate semialdehyde:NAD+ oxidoreductase, EC 1.2.1.3, 1.1.1.70
   H2O + NAD + 3-Oxo-2-methylpropanoate ⇌ 2 H+ + NADH + Methylmalonate  (cytosol)
   Genes: NZ_CP004372_1_1262271_1260901 or NZ_CP004372_1_2198519_2197092 or NZ_CP004372_1_3537424_3536006 or NZ_CP004372_1_561584_560139 or NZ_CP004372_1_776110_774680

13. Imidazole acetaldehyde:NAD+ oxidoreductase, EC 1.2.1.3, 1.1.1.70
   H2O + NAD + Imidazole acetaldehyde ⇌ 2 H+ + NADH + 4-Imidazoleacetate  (cytosol)
   Genes: NZ_CP004372_1_1262271_1260901 or NZ_CP004372_1_2198519_2197092 or NZ_CP004372_1_3537424_3536006 or NZ_CP004372_1_561584_560139 or NZ_CP004372_1_776110_774680
   KEGG R04065; MetaNetX MNXR95745

14. 3alpha,7alpha-Dihydroxy-5beta-cholestan-26-al:NAD+ oxidoreductase, EC 1.2.1.3, 1.1.1.70
   H2O + NAD + 3alpha,7alpha-Dihydroxy-5beta-cholestan-26-al ⇌ 2 H+ + NADH + 3alpha,7alpha-Dihydroxy-5beta-cholestanate  (cytosol)
   Genes: NZ_CP004372_1_1262271_1260901 or NZ_CP004372_1_2198519_2197092 or NZ_CP004372_1_3537424_3536006 or NZ_CP004372_1_561584_560139 or NZ_CP004372_1_776110_774680
   KEGG R04506; MetaNetX MNXR108934

15. 3,4-Dihydroxymandelaldehyde:NAD+ oxidoreductase, EC 1.2.1.3, 1.1.1.70
   H2O + NAD + 3,4-Dihydroxymandelaldehyde ⇌ 2 H+ + NADH + Dihydroxymandelic acid  (cytosol)
   Genes: NZ_CP004372_1_1262271_1260901 or NZ_CP004372_1_1632638_1631514 or NZ_CP004372_1_2198519_2197092 or NZ_CP004372_1_3537424_3536006 or NZ_CP004372_1_561584_560139 or NZ_CP004372_1_776110_774680
   KEGG R04882; MetaNetX MNXR109188

16. 3-Methoxy-4-hydroxyphenylglycolaldehyde:NAD+ oxidoreductase, EC 1.2.1.3, 1.1.1.70
   H2O + NAD + 3-Methoxy-4-hydroxyphenylglycolaldehyde ⇌ 2 H+ + NADH + Vanillylmandelic acid  (cytosol)
   Genes: NZ_CP004372_1_1262271_1260901 or NZ_CP004372_1_1632638_1631514 or NZ_CP004372_1_2198519_2197092 or NZ_CP004372_1_3537424_3536006 or NZ_CP004372_1_561584_560139 or NZ_CP004372_1_776110_774680
   KEGG R04891; MetaNetX MNXR109196

17. 5-Hydroxyindoleacetaldehyde:NAD+ oxidoreductase, EC 1.2.1.3, 1.1.1.70
   H2O + NAD + 5-Hydroxyindoleacetaldehyde ⇌ 2 H+ + NADH + 5-Hydroxyindoleacetate  (cytosol)
   Genes: NZ_CP004372_1_1262271_1260901 or NZ_CP004372_1_2198519_2197092 or NZ_CP004372_1_3537424_3536006 or NZ_CP004372_1_561584_560139 or NZ_CP004372_1_776110_774680
   KEGG R04903; MetaNetX MNXR109205

18. N4-Acetylaminobutanal:NAD+ oxidoreductase, EC 1.2.1.3, 1.1.1.70
   H2O + NAD + N4-Acetylaminobutanal ⇌ 2 H+ + NADH + 4-Acetamidobutanoate  (cytosol)
   Genes: NZ_CP004372_1_1262271_1260901 or NZ_CP004372_1_2198519_2197092 or NZ_CP004372_1_3537424_3536006 or NZ_CP004372_1_561584_560139 or NZ_CP004372_1_776110_774680
   KEGG R05050; MetaNetX MNXR101805

19. Chloroacetaldehyde:NAD+ oxidoreductase, EC 1.2.1.3, 1.1.1.70
   H2O + NAD + 2-Chloroethanal ⇌ 2 H+ + NADH + Chloroacetic acid  (cytosol)
   Genes: NZ_CP004372_1_1262271_1260901 or NZ_CP004372_1_2198519_2197092 or NZ_CP004372_1_3537424_3536006 or NZ_CP004372_1_561584_560139 or NZ_CP004372_1_776110_774680
   KEGG R05286; MetaNetX MNXR109457

20. taurine:pyruvate aminotransferase, EC 2.6.1.77
   Pyruvate + Taurine ⇌ L-Alanine + Sulfoacetaldehyde  (cytosol)
   Genes: NZ_CP004372_1_404906_406072 or NZ_CP004372_1_694096_695418
   KEGG R05652; MetaNetX MNXR109738

21. Aldehyde:NAD+ oxidoreductase, EC 1.2.1.3, 1.1.1.70
   H2O + NAD + Perillaldehyde ⇌ 2 H+ + NADH + Perillic acid  (cytosol)
   Genes: NZ_CP004372_1_1262271_1260901 or NZ_CP004372_1_2198519_2197092 or NZ_CP004372_1_3537424_3536006 or NZ_CP004372_1_561584_560139 or NZ_CP004372_1_776110_774680
   KEGG R06366; MetaNetX MNXR110183

22. 1-octanal dehydrogenase (NAD+), EC 1.2.1.3, 1.1.1.70
   H2O + NAD + octanal ⇌ 2 H+ + NADH + octanoate  (cytosol)
   Genes: NZ_CP004372_1_1262271_1260901 or NZ_CP004372_1_2198519_2197092 or NZ_CP004372_1_3537424_3536006 or NZ_CP004372_1_561584_560139 or NZ_CP004372_1_776110_774680
   MetaNetX MNXR95760

23. fatty aldehyde dehydrogenase, EC 1.2.1.3, 1.1.1.70
   H2O + NAD + 1-Octanal ⇌ 2 H+ + NADH + octanoate  (cytosol)
   Genes: NZ_CP004372_1_1262271_1260901 or NZ_CP004372_1_2198519_2197092 or NZ_CP004372_1_3537424_3536006 or NZ_CP004372_1_561584_560139 or NZ_CP004372_1_776110_774680

24. 3-Butyn-1-al:NAD+ oxidoreductase, EC 1.2.1.3, 1.1.1.70
   H2O + NAD + 3-Butyn-1-al ⇌ 2 H+ + NADH + 3-Butynoate  (cytosol)
   Genes: NZ_CP004372_1_1262271_1260901 or NZ_CP004372_1_2198519_2197092 or NZ_CP004372_1_3537424_3536006 or NZ_CP004372_1_561584_560139 or NZ_CP004372_1_776110_774680

Genes: NZ_CP004372_1_1262271_1260901, NZ_CP004372_1_2198519_2197092, NZ_CP004372_1_3537424_3536006, NZ_CP004372_1_561584_560139, NZ_CP004372_1_776110_774680, NZ_CP004372_1_1632638_1631514, NZ_CP004372_1_1632611_1631493, NZ_CP004372_1_2198498_2197077, NZ_CP004372_1_3537403_3535997, NZ_CP004372_1_561590_560148, NZ_CP004372_1_404906_406072, NZ_CP004372_1_694096_695418